GCF_009874195.1 (pascalaldo/bigg_models_data): Glycine and Serine Metabolism
Organism: an organism or community that the file does not name
10 reactions and 17 genes.
The model file names no subsystems; reactions are grouped by the subsystem or pathway that their identifiers have in BiGG, VMH, KEGG or MetaCyc, so a group may be only a fragment of its pathway.

reaction | equation | compartment | EC | gene rule | PMID
Alanine glyoxylate aminotransferase  irreversible | L-Alanine + Glyoxylate <-> Glycine + Pyruvate | cytosol | 2.6.1.44 | CLOINNGCF_009874195_19185 | -
Glycine hydroxymethyltransferase, reversible | L-Serine + 5,6,7,8-Tetrahydrofolate <-> Glycine + H2O + 5,10-Methylenetetrahydrofolate | cytosol | 2.1.2.1 | CLOINNGCF_009874195_08255 | -
D-serine dehydrogenase | NADP+ + D-Serine <-> 2-Aminomalonate semialdehyde + H+ + NADPH | cytosol | - | CLOINNGCF_009874195_16355 | -
L-serine dehydrogenase | NADP+ + L-Serine <-> 2-Aminomalonate semialdehyde + H+ + NADPH | cytosol | 1.1.1.276 | CLOINNGCF_009874195_16355 | -
Glycerate kinase | ATP + (R)-Glycerate -> D-Glycerate 2-phosphate + ADP + H+ | cytosol | 2.7.1.165, 2.7.1.31 | CLOINNGCF_009874195_02215 | -
Homoserine dehydrogenase  NADH   irreversible | L-Aspartate 4-semialdehyde + H+ + NADH -> L-Homoserine + NAD+ | cytosol | 1.1.1.3 | CLOINNGCF_009874195_10325 | -
Phosphoglycerate dehydrogenase | 3-Phospho-D-glycerate + NAD+ -> 3-Phosphohydroxypyruvate + H+ + NADH | cytosol | 1.1.1.95 | CLOINNGCF_009874195_00030 or CLOINNGCF_009874195_01070 or CLOINNGCF_009874195_03125 or CLOINNGCF_009874195_07085 or CLOINNGCF_009874195_12320 or CLOINNGCF_009874195_19890 or (CLOINNGCF_009874195_07085 and CLOINNGCF_009874195_08100) | -
Phosphoserine transaminase | 3-Phosphohydroxypyruvate + L-Glutamate -> 2-Oxoglutarate + O-Phospho-L-serine | cytosol | 2.6.1.52 | CLOINNGCF_009874195_01075 | -
Phosphoserine phosphatase (L-serine) | H2O + O-Phospho-L-serine -> Phosphate + L-Serine | cytosol | 3.1.3.3 | CLOINNGCF_009874195_03305 | -
L-serine deaminase | L-Serine -> Ammonium + Pyruvate | cytosol | 4.3.1.15, 4.3.1.17, 4.3.1.19 | CLOINNGCF_009874195_15830 or CLOINNGCF_009874195_19030 or CLOINNGCF_009874195_21415 | -

Genes: CLOINNGCF_009874195_19185, CLOINNGCF_009874195_16355, CLOINNGCF_009874195_08255, CLOINNGCF_009874195_02215, CLOINNGCF_009874195_10325, CLOINNGCF_009874195_00030, CLOINNGCF_009874195_01070, CLOINNGCF_009874195_03125, CLOINNGCF_009874195_07085, CLOINNGCF_009874195_12320, CLOINNGCF_009874195_19890, CLOINNGCF_009874195_08100, CLOINNGCF_009874195_01075, CLOINNGCF_009874195_03305, CLOINNGCF_009874195_15830, CLOINNGCF_009874195_19030, CLOINNGCF_009874195_21415